iML1515_TGECKO (SchubertP/DeleteriousGenes): Arginine and Proline Metabolism
Organism: Escherichia coli str. K-12 substr. MG1655
58 reactions and 41 genes.

1. Adenosylmethionine decarboxylase (ADMDC), EC 4.1.1.50
   S-Adenosyl-L-methionine + H+ + 4.37207 S-adenosylmethionine decarboxylase proenzyme -> S-Adenosylmethioninamine + CO2 + flux forward coupling for R_ADMDC  (cytosol)
   Genes: speD

2. Spermidine synthase (SPMS), EC 2.5.1.16
   S-Adenosylmethioninamine + Putrescine + 8.63275 Polyamine aminopropyltransferase -> 5-Methylthioadenosine + H+ + Spermidine + flux forward coupling for R_SPMS  (cytosol)
   Genes: speE

3. Methylthioadenosine nucleosidase (MTAN), EC 3.2.2.16, 3.2.2.9
   5-Methylthioadenosine + H2O + 5.50672 5'-methylthioadenosine/S-adenosylhomocysteine nucleosidase -> 5-Methylthio-D-ribose + Adenine + flux forward coupling for R_MTAN  (cytosol)
   Genes: mtn

4. Glutathionylspermidine synthetase (GSPMDS), EC 6.3.1.8, 6.3.1.9
   ATP + Reduced glutathione + Spermidine + 2.97845 Bifunctional glutathionylspermidine synthetase/amidase -> ADP + Glutathionylspermidine + H+ + Phosphate + flux forward coupling for R_GSPMDS  (cytosol)
   Genes: gss

5. Glutathionylspermidine amidase (GSPMDA), EC 3.5.1.-, 3.5.1.78
   Glutathionylspermidine + H2O + 5.52049 Bifunctional glutathionylspermidine synthetase/amidase -> Reduced glutathione + Spermidine + flux forward coupling for R_GSPMDA  (cytosol)
   Genes: gss

6. Spermidine acetyltransferase (SPMDAT1), EC 2.3.1.57
   Acetyl-CoA + Spermidine + 0.696976 Spermidine N(1)-acetyltransferase -> N1-Acetylspermidine + CoA + H+ + flux forward coupling for R_SPMDAT1  (cytosol)
   Genes: speG

7. Spermidine acetyltransferase (N8) (SPMDAT2), EC 2.3.1.57, 2.6.1.29
   Acetyl-CoA + Spermidine + 0.516193 Spermidine N(1)-acetyltransferase -> CoA + H+ + N8-Acetylspermidine + flux forward coupling for R_SPMDAT2  (cytosol)
   Genes: speG

8. Aminopropylcadaverine synthase (APCS), EC 2.5.1.16
   1,5-Diaminopentane + S-Adenosylmethioninamine + 8.63275 Polyamine aminopropyltransferase -> 5-Methylthioadenosine + H+ + N-3-aminopropyl-1,5-diaminopentane + flux forward coupling for R_APCS  (cytosol)
   Genes: speE

9. Carbamoyl-phosphate synthase (glutamine-hydrolysing) (CBPS), EC 6.3.5.5
   2 ATP + L-Glutamine + H2O + Bicarbonate + 1.70779 Carbamoyl phosphate synthase small chain + 4.85747 Carbamoyl phosphate synthase large chain -> 2 ADP + Carbamoyl phosphate + L-Glutamate + 2 H+ + Phosphate + flux forward coupling for R_CBPS  (cytosol)
   Genes: carA and carB

10. Ornithine carbamoyltransferase (iso1) (OCBT_iso1), EC 2.1.3.3
   Carbamoyl phosphate + Ornithine + 0.891571 Ornithine carbamoyltransferase subunit F -> L-Citrulline + H+ + Phosphate + flux forward coupling for R_OCBT  (cytosol)
   Genes: argF

11. Argininosuccinate synthase (ARGSS), EC 6.3.4.5
   L-Aspartate + ATP + L-Citrulline + 6.36703 Argininosuccinate synthase -> AMP + N(omega)-(L-Arginino)succinate + H+ + Diphosphate + flux forward coupling for R_ARGSS  (cytosol)
   Genes: argG

12. Argininosuccinate lyase (ARGSL), EC 4.3.2.1
   N(omega)-(L-Arginino)succinate + 2.22357 Argininosuccinate lyase -> L-Arginine + Fumarate + flux forward coupling for R_ARGSL  (cytosol)
   Genes: argH

13. Arginine decarboxylase (ARGDC), EC 4.1.1.19
   L-Arginine + H+ + 6.6937 Biodegradative arginine decarboxylase -> Agmatine + CO2 + flux forward coupling for R_ARGDC  (cytosol)
   Genes: adiA

14. Agmatinase (AGMT), EC 3.5.3.11
   Agmatine + H2O + 0.303056 Agmatinase -> Putrescine + Urea + flux forward coupling for R_AGMT  (cytosol)
   Genes: speB

15. Putrescine Transaminase (PTRCTA), EC 2.6.1.29, 2.6.1.82
   2-Oxoglutarate + Putrescine + 2.71043 Putrescine aminotransferase -> 4-Aminobutanal + L-Glutamate + flux forward coupling for R_PTRCTA  (cytosol)
   Genes: patA

16. Aminobutyraldehyde dehydrogenase (ABUTD), EC 1.2.1.-, 1.2.1.19, 1.2.1.3
   4-Aminobutanal + H2O + NAD+ + 3.15272 Gamma-aminobutyraldehyde dehydrogenase -> 4-Aminobutanoate + 2 H+ + NADH + flux forward coupling for R_ABUTD  (cytosol)
   Genes: patD

17. 4-aminobutyrate transaminase (iso1) (ABTA_iso1), EC 2.6.1.19
   4-Aminobutanoate + 2-Oxoglutarate + 11.9096 4-aminobutyrate aminotransferase PuuE -> L-Glutamate + Succinic semialdehyde + flux forward coupling for R_ABTA  (cytosol)
   Genes: puuE

18. Glutamate 5-kinase (GLU5K), EC 2.7.2.11
   ATP + L-Glutamate + 0.544564 Glutamate 5-kinase -> ADP + L-Glutamate 5-phosphate + flux forward coupling for R_GLU5K  (cytosol)
   Genes: proB

19. Glutamate-5-semialdehyde dehydrogenase (G5SD), EC 1.2.1.41
   L-Glutamate 5-phosphate + H+ + NADPH + 0.86408 Gamma-glutamyl phosphate reductase -> L-Glutamate 5-semialdehyde + NADP+ + Phosphate + flux forward coupling for R_G5SD  (cytosol)
   Genes: proA

20. L-glutamate 5-semialdehyde dehydratase (spontaneous) (G5SADs)
   L-Glutamate 5-semialdehyde -> 1-Pyrroline-5-carboxylate + H2O + H+ + flux forward coupling for R_G5SADs  (cytosol)

21. 1-pyrroline-5-carboxylate dehydrogenase (P5CD), EC 1.2.1.88, 1.5.1.12
   1-Pyrroline-5-carboxylate + 2 H2O + NAD+ + 11.0538 Bifunctional protein PutA [Includes: Proline dehydrogenase -> L-Glutamate + H+ + NADH + flux forward coupling for R_P5CD  (cytosol)
   Genes: putA

22. N-acetylglutamate synthase (ACGS), EC 2.3.1.1
   Acetyl-CoA + L-Glutamate + 0.250809 Amino-acid acetyltransferase -> N-Acetyl-L-glutamate + CoA + H+ + flux forward coupling for R_ACGS  (cytosol)
   Genes: argA

23. Acetylglutamate kinase (ACGK), EC 2.7.2.8
   N-Acetyl-L-glutamate + ATP + 2.65963 Acetylglutamate kinase -> N-Acetyl-L-glutamyl 5-phosphate + ADP + flux forward coupling for R_ACGK  (cytosol)
   Genes: argB

24. N-acetyl-g-glutamyl-phosphate reductase (rev) (AGPR_REV), EC 1.2.1.38
   N-Acetyl-L-glutamyl 5-phosphate + H+ + NADPH + 0.946419 N-acetyl-gamma-glutamyl-phosphate reductase -> N-Acetyl-L-glutamate 5-semialdehyde + NADP+ + Phosphate + flux reverse coupling for R_AGPR  (cytosol)
   Genes: argC

25. N-acetyl-g-glutamyl-phosphate reductase (AGPR), EC 1.2.1.38
   N-Acetyl-L-glutamate 5-semialdehyde + NADP+ + Phosphate + 1.05158 N-acetyl-gamma-glutamyl-phosphate reductase -> N-Acetyl-L-glutamyl 5-phosphate + H+ + NADPH + flux forward coupling for R_AGPR  (cytosol)
   Genes: argC

26. Acetylornithine transaminase (rev) (iso1) (ACOTA_iso1_REV), EC 2.6.1.11
   N-Acetyl-L-glutamate 5-semialdehyde + L-Glutamate + 2.97951 4-aminobutyrate aminotransferase PuuE -> N2-Acetyl-L-ornithine + 2-Oxoglutarate + flux reverse coupling for R_ACOTA  (cytosol)
   Genes: puuE

27. Acetylornithine deacetylase (ACODA), EC 3.5.1.14, 3.5.1.16
   N2-Acetyl-L-ornithine + H2O + 1.39186 Acetylornithine deacetylase -> Acetate + Ornithine + flux forward coupling for R_ACODA  (cytosol)
   Genes: argE

28. Ornithine carbamoyltransferase (iso2) (OCBT_iso2), EC 2.1.3.3
   Carbamoyl phosphate + Ornithine + 0.455141 Ornithine carbamoyltransferase subunit I -> L-Citrulline + H+ + Phosphate + flux forward coupling for R_OCBT  (cytosol)
   Genes: argI

29. Ornithine carbamoyltransferase (rev) (iso1) (OCBT_iso1_REV), EC 2.1.3.3
   L-Citrulline + H+ + Phosphate + 0.891571 Ornithine carbamoyltransferase subunit F -> Carbamoyl phosphate + Ornithine + flux reverse coupling for R_OCBT  (cytosol)
   Genes: argF

30. Ornithine Decarboxylase (iso1) (ORNDC_iso1), EC 4.1.1.17
   H+ + Ornithine + 4.63428 Inducible ornithine decarboxylase -> CO2 + Putrescine + flux forward coupling for R_ORNDC  (cytosol)
   Genes: speF

31. Ornithine Decarboxylase (iso2) (ORNDC_iso2), EC 4.1.1.17
   H+ + Ornithine + 4.63008 Constitutive ornithine decarboxylase -> CO2 + Putrescine + flux forward coupling for R_ORNDC  (cytosol)
   Genes: speC

32. Ornithine carbamoyltransferase (rev) (iso2) (OCBT_iso2_REV), EC 2.1.3.3
   L-Citrulline + H+ + Phosphate + 0.505712 Ornithine carbamoyltransferase subunit I -> Carbamoyl phosphate + Ornithine + flux reverse coupling for R_OCBT  (cytosol)
   Genes: argI

33. Acetylornithine transaminase (iso1) (ACOTA_iso1), EC 2.6.1.11
   N2-Acetyl-L-ornithine + 2-Oxoglutarate + 2.97951 4-aminobutyrate aminotransferase PuuE -> N-Acetyl-L-glutamate 5-semialdehyde + L-Glutamate + flux forward coupling for R_ACOTA  (cytosol)
   Genes: puuE

34. Acetylornithine transaminase (rev) (iso2) (ACOTA_iso2_REV), EC 2.6.1.11
   N-Acetyl-L-glutamate 5-semialdehyde + L-Glutamate + 9.9257 Succinylornithine transaminase -> N2-Acetyl-L-ornithine + 2-Oxoglutarate + flux reverse coupling for R_ACOTA  (cytosol)
   Genes: astC

35. Acetylornithine transaminase (iso2) (ACOTA_iso2), EC 2.6.1.11
   N2-Acetyl-L-ornithine + 2-Oxoglutarate + 9.9257 Succinylornithine transaminase -> N-Acetyl-L-glutamate 5-semialdehyde + L-Glutamate + flux forward coupling for R_ACOTA  (cytosol)
   Genes: astC

36. Acetylornithine transaminase (rev) (iso3) (ACOTA_iso3_REV), EC 2.6.1.11
   N-Acetyl-L-glutamate 5-semialdehyde + L-Glutamate + 5.21898 4-aminobutyrate aminotransferase GabT -> N2-Acetyl-L-ornithine + 2-Oxoglutarate + flux reverse coupling for R_ACOTA  (cytosol)
   Genes: gabT

37. Acetylornithine transaminase (iso3) (ACOTA_iso3), EC 2.6.1.11
   N2-Acetyl-L-ornithine + 2-Oxoglutarate + 5.21898 4-aminobutyrate aminotransferase GabT -> N-Acetyl-L-glutamate 5-semialdehyde + L-Glutamate + flux forward coupling for R_ACOTA  (cytosol)
   Genes: gabT

38. Acetylornithine transaminase (rev) (iso4) (ACOTA_iso4_REV), EC 2.6.1.11
   N-Acetyl-L-glutamate 5-semialdehyde + L-Glutamate + 2.62898 Acetylornithine/succinyldiaminopimelate aminotransferase -> N2-Acetyl-L-ornithine + 2-Oxoglutarate + flux reverse coupling for R_ACOTA  (cytosol)
   Genes: argD

39. Acetylornithine transaminase (iso4) (ACOTA_iso4), EC 2.6.1.11
   N2-Acetyl-L-ornithine + 2-Oxoglutarate + 5.11292 Acetylornithine/succinyldiaminopimelate aminotransferase -> N-Acetyl-L-glutamate 5-semialdehyde + L-Glutamate + flux forward coupling for R_ACOTA  (cytosol)
   Genes: argD

40. Succinylornithine transaminase (SOTA), EC 2.6.1.81
   2-Oxoglutarate + N2-Succinyl-L-ornithine + 5.1124 Succinylornithine transaminase -> L-Glutamate + N2-Succinyl-L-glutamate 5-semialdehyde + flux forward coupling for R_SOTA  (cytosol)
   Genes: astC

41. Succinylglutamic semialdehyde dehydrogenase (SGSAD), EC 1.2.1.71
   H2O + NAD+ + N2-Succinyl-L-glutamate 5-semialdehyde + 6.38329 N-succinylglutamate 5-semialdehyde dehydrogenase -> 2 H+ + NADH + N2-Succinyl-L-glutamate + flux forward coupling for R_SGSAD  (cytosol)
   Genes: astD

42. Succinylglutamate desuccinylase (SGDS), EC 3.5.1.96
   H2O + N2-Succinyl-L-glutamate + 0.207165 Succinylglutamate desuccinylase -> L-Glutamate + Succinate + flux forward coupling for R_SGDS  (cytosol)
   Genes: astE

43. 4-aminobutyrate transaminase (iso2) (ABTA_iso2), EC 2.6.1.19
   4-Aminobutanoate + 2-Oxoglutarate + 20.855 4-aminobutyrate aminotransferase GabT -> L-Glutamate + Succinic semialdehyde + flux forward coupling for R_ABTA  (cytosol)
   Genes: gabT

44. Succinate-semialdehyde dehydrogenase (NAD) (SSALx), EC 1.2.1.16, 1.2.1.24
   H2O + NAD+ + Succinic semialdehyde + 2.1725 Succinate semialdehyde dehydrogenase [NAD(P)+] Sad -> 2 H+ + NADH + Succinate + flux forward coupling for R_SSALx  (cytosol)
   Genes: sad

45. Gamma-hydroxybutyrate dehydrogenase (NADH) (GHBDHx), EC 1.1.1.61
   H+ + NADH + Succinic semialdehyde + 0.297218 3-sulfolactaldehyde reductase -> Gamma-hydroxybutyrate + NAD+ + flux forward coupling for R_GHBDHx  (cytosol)
   Genes: yihU

46. Gamma-hydroxybutyrate dehydrogenase (NADH) (rev) (GHBDHx_REV), EC 1.1.1.61
   Gamma-hydroxybutyrate + NAD+ + 0.297218 3-sulfolactaldehyde reductase -> H+ + NADH + Succinic semialdehyde + flux reverse coupling for R_GHBDHx  (cytosol)
   Genes: yihU

47. Succinate-semialdehyde dehydrogenase (NADP) (iso1) (SSALy_iso1), EC 1.2.1.16, 1.2.1.79
   H2O + NADP+ + Succinic semialdehyde + 21.725 Succinate semialdehyde dehydrogenase [NAD(P)+] Sad -> 2 H+ + NADPH + Succinate + flux forward coupling for R_SSALy  (cytosol)
   Genes: sad

48. Succinate-semialdehyde dehydrogenase (NADP) (iso2) (SSALy_iso2), EC 1.2.1.16, 1.2.1.79
   H2O + NADP+ + Succinic semialdehyde + 14.914 Succinate-semialdehyde dehydrogenase [NADP(+)] GabD -> 2 H+ + NADPH + Succinate + flux forward coupling for R_SSALy  (cytosol)
   Genes: gabD

49. Pyrroline-5-carboxylate reductase (P5CR), EC 1.5.1.2
   1-Pyrroline-5-carboxylate + 2 H+ + NADPH + 0.316568 Pyrroline-5-carboxylate reductase -> NADP+ + L-Proline + flux forward coupling for R_P5CR  (cytosol)
   Genes: proC

50. Proline dehydrogenase (q8) (PROD3)
   L-Proline + Ubiquinone-8 + 9.36881 Bifunctional protein PutA [Includes: Proline dehydrogenase -> 1-Pyrroline-5-carboxylate + H+ + Ubiquinol-8 + flux forward coupling for R_PROD3  (cytosol)
   Genes: putA

51. Arginine succinyltransferase (AST), EC 2.3.1.109
   L-Arginine + Succinyl-CoA + 3.46713 Arginine N-succinyltransferase -> CoA + H+ + N2-Succinyl-L-arginine + flux forward coupling for R_AST  (cytosol)
   Genes: astA

52. Succinylarginine dihydrolase (SADH), EC 3.5.3.23
   2 H2O + 2 H+ + N2-Succinyl-L-arginine + 1.15063 N-succinylarginine dihydrolase -> CO2 + 2 Ammonium + N2-Succinyl-L-ornithine + flux forward coupling for R_SADH  (cytosol)
   Genes: astB

53. Argininosuccinate lyase (rev) (ARGSL_REV), EC 4.3.2.1
   L-Arginine + Fumarate + 2.47064 Argininosuccinate lyase -> N(omega)-(L-Arginino)succinate + flux reverse coupling for R_ARGSL  (cytosol)
   Genes: argH

54. Arginine decarboxylase (ARGDCpp), EC 4.1.1.19
   L-Arginine [periplasm] + H+ [periplasm] + 15.0383 Biosynthetic arginine decarboxylase [periplasm] -> Agmatine [periplasm] + CO2 [periplasm] + flux forward coupling for R_ARGDCpp [cytosol]
   Genes: speA

55. Aminopeptidase (pro-gly) (iso1) (AMPTASEPG_iso1)
   H2O + L-Prolinylglycine + 1.98536 Cytosol non-specific dipeptidase -> Glycine + L-Proline + flux forward coupling for R_AMPTASEPG  (cytosol)
   Genes: pepD

56. Aminopeptidase (pro-gly) (iso2) (AMPTASEPG_iso2)
   H2O + L-Prolinylglycine + 8.84374 Aminopeptidase N -> Glycine + L-Proline + flux forward coupling for R_AMPTASEPG  (cytosol)
   Genes: pepN

57. Aminopeptidase (pro-gly) (iso3) (AMPTASEPG_iso3)
   H2O + L-Prolinylglycine + 0.103934 Peptidase B -> Glycine + L-Proline + flux forward coupling for R_AMPTASEPG  (cytosol)
   Genes: pepB

58. Aminopeptidase (pro-gly) (iso4) (AMPTASEPG_iso4)
   H2O + L-Prolinylglycine + 2.42534 Cytosol aminopeptidase -> Glycine + L-Proline + flux forward coupling for R_AMPTASEPG  (cytosol)
   Genes: pepA

Genes: proA, patA, sad, speD, speB, adiA, argG, argC, speE, argE, astA, astE, gss, putA, speG, proC, astC, astD, argH, carA, carB, proB, speA, argB, astB, patD, mtn, argA, yihU, puuE, gabT, argF, argI, argD, gabD, speF, speC, pepD, pepN, pepB, pepA